# Cardiolipin Biosynthesis CL(8:0/10:0/13:0/i-18:0) (SMP0304238)

Organism: Mus musculus
Category: Metabolite Pathway / Metabolic

## Description
Cardiolipin (CL) is an important component of the inner mitochondrial membrane where it constitutes about 20% of the total lipid composition. It is essential for the optimal function of numerous enzymes that are involved in mitochondrial energy metabolism (Wikipedia). Cardiolipin biosynthesis occurs mainly in the mitochondria, but there also exists an alternative synthesis route for CDP-diacylglycerol that takes place in the endoplasmic reticulum. This second route may supplement this pathway. All membrane-localized enzymes are coloured dark green in the image. First, dihydroxyacetone phosphate (or glycerone phosphate) from glycolysis is used by the cytosolic enzyme glycerol-3-phosphate dehydrogenase [NAD(+)] to synthesize sn-glycerol 3-phosphate. Second, the mitochondrial outer membrane enzyme glycerol-3-phosphate acyltransferase esterifies an acyl-group to the sn-1 position of sn-glycerol 3-phosphate to form 1-acyl-sn-glycerol 3-phosphate (lysophosphatidic acid or LPA). Third, the enzyme 1-acyl-sn-glycerol-3-phosphate acyltransferase converts LPA into phosphatidic acid (PA or 1,2-diacyl-sn-glycerol 3-phosphate) by esterifying an acyl-group to the sn-2 position of the glycerol backbone. PA is then transferred to the inner mitochondrial membrane to continue cardiolipin synthesis. Fourth, magnesium-dependent phosphatidate cytidylyltransferase catalyzes the conversion of PA into CDP-diacylglycerol. Fifth, CDP-diacylglycerol--glycerol-3-phosphate 3-phosphatidyltransferase synthesizes phosphatidylglycerophosphate (PGP). Sixth, phosphatidylglycerophosphatase and protein-tyrosine phosphatase dephosphorylates PGP to form phosphatidylglycerol (PG). Last, cardiolipin synthase catalyzes the synthesis of cardiolipin by transferring a phosphatidyl group from a second CDP-diacylglycerol to PG. It requires a divalent metal cation cofactor.

## Reactions among these elements
1. Dihydroxyacetone phosphate + NADH => Glycerol 3-phosphate + NAD; catalysed by Glycerol-3-phosphate dehydrogenase [NAD(+)], cytoplasmic (Gpd1)
2. Octanoyl-CoA + Glycerol 3-phosphate => Coenzyme A + LysoPA(8:0/0:0); catalysed by Glycerol-3-phosphate acyltransferase (Gpam)

## Proteins
Glycerol-3-phosphate dehydrogenase [NAD(+)], cytoplasmic (Gpd1, P13707); Glycerol-3-phosphate dehydrogenase [NAD(+)], cytoplasmic (Gpd1, Q5DTS5); 1-Acyl-sn-glycerol-3-phosphate acyltransferase epsilon (Agpat5, Q9D1E8); 1-acyl-sn-glycerol-3-phosphate acyltransferase epsilon (Agpat5, Q8CGN6); Phosphatidate cytidylyltransferase 2 (Cds2, Q99L43); Phosphatidate cytidylyltransferase 2 (Cds2, Q6NSU1); CDP-diacylglycerol--glycerol-3-phosphate 3-phosphatidyltransferase, mitochondrial (Pgs1, Q8BHF7); CDP-diacylglycerol--glycerol-3-phosphate 3-phosphatidyltransferase, mitochondrial (Pgs1, Q8R4R7); Phosphatidylglycerophosphatase and protein-tyrosine phosphatase 1 (Ptpmt1, Q66GT5); Phosphatidylglycerophosphatase and protein-tyrosine phosphatase 1 (Ptpmt1, Q9D622); Glycerol-3-phosphate acyltransferase; Cardiolipin synthase

## Genes in the diagram
Gpam, Crls1

## Metabolites
Coenzyme A; Cytidine monophosphate; Cytidine triphosphate; Decanoyl-CoA; Dihydroxyacetone phosphate; Glycerol 3-phosphate; Hydrogen Ion; LysoPA(8:0/0:0); NAD; NADH; Octanoyl-CoA; PA(8:0/10:0); PG(16:0/16:0); Phosphate; Pyrophosphate; Water

## References
PMID 3027100, PMID 3755721, PMID 3015943, PMID 1721057, PMID 16682971, PMID 16141072